A KEGG organism pathway
Organism: Anaeromyxobacter sp. Fw109-5 (Prokaryotes > Bacteria > Myxococcota > Anaeromyxobacter) (part 2 of 2)
Derived from the reference map by orthology, which does not show that the pathway is active here.

## Further reactions
* Glycolate <=> Glyoxylate. Glycolate + Oxygen <=> Glyoxylate + Hydrogen peroxide (R00475, EC 1.1.3.15). Catalysed by glycolate dehydrogenase FAD-linked subunit: Anae109_1890, Anae109_2921; glycolate dehydrogenase FAD-binding subunit: Anae109_2920; glycolate dehydrogenase iron-sulfur subunit: Anae109_2919.
* Glycolate <=> Glyoxylate. Glycolate + Acceptor <=> Glyoxylate + Reduced acceptor (R00476, EC 1.1.99.14). Catalysed by glycolate dehydrogenase FAD-linked subunit: Anae109_1890, Anae109_2921; glycolate dehydrogenase FAD-binding subunit: Anae109_2920; glycolate dehydrogenase iron-sulfur subunit: Anae109_2919.
* Glycolate <=> Glyoxylate. Glycolate + NAD+ <=> Glyoxylate + NADH + H+ (R00717, EC 1.1.1.26). Catalysed by glyoxylate reductase: Anae109_1983.
* Succinate <=> Succinyl-CoA. Succinyl-CoA + Acetate <=> Acetyl-CoA + Succinate (R10343, EC 2.8.3.18). Catalysed by succinyl-CoA:acetate CoA-transferase: Anae109_2477.
* Fumarate + Acetoacetate <=> 4-Fumarylacetoacetate. Acetoacetate + Fumarate <=> 4-Fumarylacetoacetate + H2O (R01364, EC 3.7.1.2). Catalysed by fumarylacetoacetate (FAA) hydrolase: Anae109_3482.
* (S)-Malate <=> Glyoxylate. (S)-Malate + CoA <=> Acetyl-CoA + H2O + Glyoxylate (R00472, EC 2.3.3.9). Catalysed by malate synthase: Anae109_2963, Anae109_4061.
* Pyruvate <=> Phosphoenolpyruvate. ATP + Pyruvate <=> ADP + Phosphoenolpyruvate (R00200, EC 2.7.1.40). Catalysed by pyruvate kinase: Anae109_4383.
* Pyruvate <=> Acetyl-CoA. Pyruvate + CoA + NAD+ <=> Acetyl-CoA + CO2 + NADH + H+ (R00209, EC 1.2.1.104). Catalysed by pyruvate dehydrogenase E1 component subunit alpha: Anae109_1993; pyruvate dehydrogenase E1 component subunit beta: Anae109_1994; pyruvate dehydrogenase E1 component: Anae109_4128; dihydrolipoyl dehydrogenase: Anae109_1998; pyruvate dehydrogenase E2 component (dihydrolipoyllysine-residue acetyltransferase): Anae109_1995, Anae109_4127.
* Succinate semialdehyde <=> Succinate. Succinate semialdehyde + NAD+ + H2O <=> Succinate + NADH + H+ (R00713, EC 1.2.1.16). Catalysed by succinate-semialdehyde dehydrogenase / glutarate-semialdehyde dehydrogenase: Anae109_3003.
* Succinate semialdehyde <=> Succinate. Succinate semialdehyde + NADP+ + H2O <=> Succinate + NADPH + H+ (R00714, EC 1.2.1.16, 1.2.1.79). Catalysed by succinate-semialdehyde dehydrogenase / glutarate-semialdehyde dehydrogenase: Anae109_3003.
* (S)-3-Hydroxybutanoyl-CoA <=> Acetoacetyl-CoA. (S)-3-Hydroxybutanoyl-CoA + NADP+ <=> Acetoacetyl-CoA + NADPH + H+ (R01976, EC 1.1.1.157). Catalysed by 3-hydroxybutyryl-CoA dehydrogenase: Anae109_2134.
* Oxaloacetate <=> Phosphoenolpyruvate. GTP + Oxaloacetate <=> GDP + Phosphoenolpyruvate + CO2 (R00431, EC 4.1.1.32). Catalysed by phosphoenolpyruvate carboxykinase (GTP): Anae109_3803.
* Oxaloacetate <=> Phosphoenolpyruvate. ITP + Oxaloacetate <=> IDP + Phosphoenolpyruvate + CO2 (R00726, EC 4.1.1.32). Catalysed by phosphoenolpyruvate carboxykinase (GTP): Anae109_3803.
* L-Glutamate <=> L-Glutamine. 2 L-Glutamate + NADP+ <=> L-Glutamine + 2-Oxoglutarate + NADPH + H+ (R00114, EC 1.4.1.13). Catalysed by glutamate synthase (NADPH) large chain: Anae109_0854; glutamate synthase (NADPH) small chain: Anae109_0855.
* L-Glutamate <=> 2-Oxoglutarate. L-Glutamate + NAD+ + H2O <=> 2-Oxoglutarate + Ammonia + NADH + H+ (R00243, EC 1.4.1.3). Catalysed by glutamate dehydrogenase (NAD(P)+): Anae109_2052.
* 2-Oxoglutarate <=> Succinyl-CoA. 2-Oxoglutarate + CoA + NAD+ <=> Succinyl-CoA + CO2 + NADH + H+ (R08549, EC 1.2.1.105). Catalysed by 2-oxoglutarate dehydrogenase E1 component: Anae109_0829; dihydrolipoyl dehydrogenase: Anae109_1998; 2-oxoglutarate dehydrogenase E2 component (dihydrolipoamide succinyltransferase): Anae109_0830.
* L-Glutamate <=> L-Glutamyl-tRNA(Glu). tRNA(Glu) + L-Glutamate + ATP <=> L-Glutamyl-tRNA(Glu) + Diphosphate + AMP (R05578, EC 6.1.1.17). Catalysed by glutamyl-tRNA synthetase: Anae109_0319, Anae109_1264.
* L-Glutamyl-tRNA(Glu) <=> (S)-4-Amino-5-oxopentanoate. L-Glutamyl-tRNA(Glu) + NADPH + H+ <=> (S)-4-Amino-5-oxopentanoate + tRNA(Glu) + NADP+ (R04109, EC 1.2.1.70). Catalysed by glutamyl-tRNA reductase: Anae109_1374, Anae109_1845.
* (S)-4-Amino-5-oxopentanoate <=> 5-Aminolevulinate. 5-Aminolevulinate <=> (S)-4-Amino-5-oxopentanoate (R02272, EC 5.4.3.8). Catalysed by glutamate-1-semialdehyde 2,1-aminomutase: Anae109_4491.
* 5-Aminolevulinate <=> Porphobilinogen. 2 5-Aminolevulinate <=> Porphobilinogen + 2 H2O (R00036, EC 4.2.1.24). Catalysed by porphobilinogen synthase: Anae109_1415.
* Porphobilinogen <=> Hydroxymethylbilane. 4 Porphobilinogen + H2O <=> Hydroxymethylbilane + 4 Ammonia (R00084, EC 2.5.1.61). Catalysed by hydroxymethylbilane synthase: Anae109_1375.
* Hydroxymethylbilane <=> Uroporphyrinogen III. Hydroxymethylbilane <=> Uroporphyrinogen III + H2O (R03165, EC 4.2.1.75). Catalysed by uroporphyrinogen-III synthase: Anae109_1376.
* Uroporphyrinogen III <=> Precorrin 2. 2 S-Adenosyl-L-methionine + Uroporphyrinogen III <=> 2 S-Adenosyl-L-homocysteine + Precorrin 2 (R03194, EC 2.1.1.107). Catalysed by uroporphyrin-III C-methyltransferase / precorrin-2 dehydrogenase / sirohydrochlorin ferrochelatase: Anae109_3603.
* Precorrin 2 <=> Sirohydrochlorin. Precorrin 2 + NAD+ <=> Sirohydrochlorin + NADH + H+ (R03947, EC 1.3.1.76). Catalysed by uroporphyrin-III C-methyltransferase / precorrin-2 dehydrogenase / sirohydrochlorin ferrochelatase: Anae109_3603.
* Isocitrate <=> Glyoxylate. Isocitrate <=> Succinate + Glyoxylate (R00479, EC 4.1.3.1). Catalysed by isocitrate/methylisocitrate lyase: Anae109_1587.
* 3-Phospho-D-glycerate <=> 3-Phosphonooxypyruvate. 3-Phospho-D-glycerate + NAD+ <=> 3-Phosphonooxypyruvate + NADH + H+ (R01513, EC 1.1.1.95). Catalysed by D-3-phosphoglycerate dehydrogenase / 2-oxoglutarate reductase: Anae109_2506, Anae109_2907.
* Glycerone phosphate <=> Methylglyoxal. Glycerone phosphate <=> Methylglyoxal + Orthophosphate (R01016, EC 4.2.3.3). Catalysed by methylglyoxal synthase: Anae109_2526.
* D-Fructose 6-phosphate <=> D-Erythrose 4-phosphate. D-Fructose 6-phosphate + Orthophosphate <=> Acetyl phosphate + D-Erythrose 4-phosphate + H2O (R00761, EC 4.1.2.22). Catalysed by xylulose-5-phosphate/fructose-6-phosphate phosphoketolase: Anae109_2138.
* D-Fructose 6-phosphate <=> D-Fructose 1,6-bisphosphate. Diphosphate + D-Fructose 6-phosphate <=> Orthophosphate + D-Fructose 1,6-bisphosphate (R00764, EC 2.7.1.90). Catalysed by ATP-dependent phosphofructokinase / diphosphate-dependent phosphofructokinase: Anae109_1732.
* D-Ribose 5-phosphate <=> 5-Phospho-alpha-D-ribose 1-diphosphate. ATP + D-Ribose 5-phosphate <=> AMP + 5-Phospho-alpha-D-ribose 1-diphosphate (R01049, EC 2.7.6.1). Catalysed by ribose-phosphate pyrophosphokinase: Anae109_0125, Anae109_4122.
* L-Serine <=> O-Acetyl-L-serine. L-Serine + Acetyl-CoA <=> O-Acetyl-L-serine + CoA (R00586, EC 2.3.1.30). Catalysed by serine O-acetyltransferase: Anae109_2486.
* Hydrogen sulfide + O-Acetyl-L-serine <=> Acetate + L-Cysteine. O-Acetyl-L-serine + Hydrogen sulfide <=> L-Cysteine + Acetate (R00897, EC 2.5.1.47). Catalysed by cysteine synthase: Anae109_2487, Anae109_2647, Anae109_3608.
* L-Serine <=> 5,10-Methylenetetrahydromethanopterin. L-Serine + 5,6,7,8-Tetrahydromethanopterin <=> 5,10-Methylenetetrahydromethanopterin + Glycine + H2O (R09099, EC 2.1.2.1). Catalysed by glycine hydroxymethyltransferase: Anae109_2733.
* 2-Phospho-D-glycerate <=> 3-Phospho-D-glycerate (R01518, EC 5.4.2.12). Catalysed by 2,3-bisphosphoglycerate-independent phosphoglycerate mutase: Anae109_0257.
* alpha-D-Glucose 6-phosphate <=> beta-D-Fructose 6-phosphate (R02740, EC 5.3.1.9). Catalysed by glucose-6-phosphate isomerase: Anae109_2086.
* Homogentisate <=> 4-Maleylacetoacetate. Homogentisate + Oxygen <=> 4-Maleylacetoacetate (R02519, EC 1.13.11.5). Catalysed by homogentisate 1,2-dioxygenase: Anae109_3485.
* 4-Maleylacetoacetate <=> 4-Fumarylacetoacetate (R03181, EC 5.2.1.2). Catalysed by maleylacetoacetate isomerase: Anae109_3483.
* 4-Hydroxybenzoate <=> Phenol. 4-Hydroxybenzoate <=> Phenol + CO2 (R01238, EC 4.1.1.61). Catalysed by flavin prenyltransferase: Anae109_4205.
* Formate <=> CO2. Formate + NAD+ <=> H+ + CO2 + NADH (R00519, EC 1.17.1.9). Catalysed by formate dehydrogenase major subunit: Anae109_0862, Anae109_2007, Anae109_2008, Anae109_3043, Anae109_3044; formate dehydrogenase iron-sulfur subunit: Anae109_0861, Anae109_1800, Anae109_2009, Anae109_3042; formate dehydrogenase subunit gamma: Anae109_2010.
* Formaldehyde <=> Formate. Formaldehyde + NAD+ + H2O <=> Formate + NADH + H+ (R00604, EC 1.2.1.46). Catalysed by glutathione-independent formaldehyde dehydrogenase: Anae109_0561.
* D-Gluconic acid <=> 6-Phospho-D-gluconate. ATP + D-Gluconic acid <=> ADP + 6-Phospho-D-gluconate (R01737, EC 2.7.1.12). Catalysed by gluconokinase: Anae109_0595.
* L-Aspartate 4-semialdehyde <=> (2S,4S)-4-Hydroxy-2,3,4,5-tetrahydrodipicolinate. L-Aspartate 4-semialdehyde + Pyruvate <=> (2S,4S)-4-Hydroxy-2,3,4,5-tetrahydrodipicolinate + H2O (R10147, EC 4.3.3.7). Catalysed by 4-hydroxy-tetrahydrodipicolinate synthase: Anae109_0354.
* 3-Hydroxypimeloyl-CoA <=> 3-Oxopimeloyl-CoA. 3-Hydroxypimeloyl-CoA + NAD+ <=> 3-Oxopimeloyl-CoA + NADH + H+ (R05305, EC 1.1.1.35). Catalysed by 3-hydroxyacyl-CoA dehydrogenase / enoyl-CoA hydratase / 3-hydroxybutyryl-CoA epimerase: Anae109_4162; 3-hydroxyacyl-CoA dehydrogenase: Anae109_2877.
* 3-Oxopimeloyl-CoA <=> Glutaryl-CoA. 3-Oxopimeloyl-CoA + CoA <=> Glutaryl-CoA + Acetyl-CoA (R05586, EC 2.3.1.16). Catalysed by acetyl-CoA acyltransferase: Anae109_2876, Anae109_4163.
* Urea <=> HCO3- + Ammonia. Urea + 2 H2O <=> HCO3- + 2 Ammonia (R13420, EC 3.5.1.5). Catalysed by urease subunit alpha: Anae109_4049; urease subunit gamma/beta: Anae109_4048.
* Ammonia <=> L-Glutamine. ATP + L-Glutamate + Ammonia <=> ADP + Orthophosphate + L-Glutamine (R00253, EC 6.3.1.2). Catalysed by glutamine synthetase: Anae109_4400.
* Acrylic acid <=> Acrylamide. Acrylic acid + Ammonia <=> Acrylamide + H2O (R05551, EC 3.5.1.4). Catalysed by amidase: Anae109_3242.
* O-Succinyl-L-homoserine + Hydrogen sulfide <=> L-Homocysteine + Succinate (R01288, EC 2.5.1.48). Catalysed by cystathionine gamma-synthase: Anae109_1737, Anae109_3196.
* Hydrogen sulfide <=> Polysulfide. n Hydrogen sulfide + n Quinone <=> Polysulfide + n Hydroquinone (R10152, EC 1.8.5.4). Catalysed by sulfide:quinone oxidoreductase: Anae109_2804.
* Nitrogen <=> Ammonia. 16 ATP + Nitrogen + 8 Reduced ferredoxin + 8 H+ + 16 H2O <=> 16 Orthophosphate + 16 ADP + 8 Oxidized ferredoxin + 2 Ammonia + Hydrogen (R05185, EC 1.18.6.1). Catalysed by nitrogenase molybdenum-iron protein alpha chain: Anae109_3029; nitrogenase iron protein NifH: Anae109_3030; nitrogenase molybdenum-iron protein beta chain: Anae109_3028.
* Thiosulfate <=> Hydrogen sulfide. Thiosulfate + Menaquinol <=> Sulfite + Hydrogen sulfide + Menaquinone (R10149, EC 1.8.5.5). Catalysed by thiosulfate reductase / polysulfide reductase chain A: Anae109_4110.
* D-Glucose 1-phosphate <=> UDP-glucose. UTP + D-Glucose 1-phosphate <=> Diphosphate + UDP-glucose (R00289, EC 2.7.7.9). Catalysed by UTP--glucose-1-phosphate uridylyltransferase: Anae109_3579.
* UDP-glucose <=> UDP-glucuronate. UDP-glucose + H2O + 2 NAD+ <=> UDP-glucuronate + 2 NADH + 2 H+ (R00286, EC 1.1.1.22). Catalysed by UDPglucose 6-dehydrogenase: Anae109_3213, Anae109_4447.
* O-Phospho-L-serine <=> L-Serine. O-Phospho-L-serine + H2O <=> L-Serine + Orthophosphate (R00582, EC 3.1.3.3). Catalysed by phosphoserine / homoserine phosphotransferase: Anae109_2053.
* Ethanol <=> Acetaldehyde. Ethanol + NADP+ <=> Acetaldehyde + NADPH + H+ (R00746, EC 1.1.1.2). Catalysed by alcohol dehydrogenase (NADP+): Anae109_2974, Anae109_3207, Anae109_3208.
* Ethanol <=> Acetaldehyde. Ethanol + NAD+ <=> Acetaldehyde + NADH + H+ (R00754, EC 1.1.1.1). Catalysed by alcohol dehydrogenase: Anae109_2555; alcohol dehydrogenase, propanol-preferring: Anae109_3065, Anae109_4129.
* D-Fructose 1-phosphate <=> Glycerone phosphate. D-Fructose 1-phosphate <=> Glycerone phosphate + D-Glyceraldehyde (R02568, EC 4.1.2.13). Catalysed by fructose-bisphosphate aldolase, class I: Anae109_1359.
* beta-D-Glucose <=> beta-D-Glucose 6-phosphate. ATP + beta-D-Glucose <=> ADP + beta-D-Glucose 6-phosphate (R01600, EC 2.7.1.2). Catalysed by glucokinase: Anae109_0167.
* beta-D-Glucose <=> beta-D-Glucose 6-phosphate. Polyphosphate + beta-D-Glucose <=> Polyphosphate + beta-D-Glucose 6-phosphate (R02187, EC 2.7.1.63). Catalysed by polyphosphate glucokinase: Anae109_4035.
* alpha-D-Glucose <=> alpha-D-Glucose 6-phosphate. ATP + alpha-D-Glucose <=> ADP + alpha-D-Glucose 6-phosphate (R01786, EC 2.7.1.2). Catalysed by glucokinase: Anae109_0167.
* alpha-D-Glucose <=> alpha-D-Glucose 6-phosphate. Polyphosphate + alpha-D-Glucose <=> Polyphosphate + alpha-D-Glucose 6-phosphate (R02189, EC 2.7.1.63). Catalysed by polyphosphate glucokinase: Anae109_4035.
* D-Glucose 1-phosphate <=> alpha-D-Glucose 6-phosphate (R00959, EC 5.4.2.2). Catalysed by phosphoglucomutase: Anae109_1780; phosphomannomutase / phosphoglucomutase: Anae109_0166.
* Butanoyl-CoA <=> Crotonoyl-CoA. Butanoyl-CoA + FAD <=> FADH2 + Crotonoyl-CoA (R01175, EC 1.3.8.1). Catalysed by butyryl-CoA dehydrogenase: Anae109_2136.
* Benzoyl phosphate <=> Benzoate. Benzoyl phosphate + H2O <=> Benzoate + Orthophosphate (R01421, EC 3.6.1.7). Catalysed by acylphosphatase: Anae109_0736.
* Cholesterol <=> Cholest-4-en-3-one. Cholesterol + Oxygen <=> Cholest-4-en-3-one + Hydrogen peroxide (R01459, EC 1.1.3.6). Catalysed by cholesterol oxidase: Anae109_3076.
* Pyridoxine <=> Pyridoxal. Pyridoxine + NADP+ <=> Pyridoxal + NADPH + H+ (R01708, EC 1.1.1.65). Catalysed by pyridoxine 4-dehydrogenase: Anae109_1564.
* Pyridoxamine <=> Pyridoxal. Pyridoxamine + H2O + Oxygen <=> Pyridoxal + Ammonia + Hydrogen peroxide (R01710, EC 1.4.3.5). Catalysed by pyridoxamine 5'-phosphate oxidase: Anae109_1699.
* Pyridoxine <=> Pyridoxal. Pyridoxine + Oxygen <=> Pyridoxal + Hydrogen peroxide (R01711, EC 1.4.3.5). Catalysed by pyridoxamine 5'-phosphate oxidase: Anae109_1699.
* L-Homoserine <=> O-Phospho-L-homoserine. ATP + L-Homoserine <=> ADP + O-Phospho-L-homoserine (R01771, EC 2.7.1.39). Catalysed by phosphoserine / homoserine phosphotransferase: Anae109_2053; homoserine kinase type II: Anae109_3396.
* O-Phospho-L-homoserine <=> L-Threonine. O-Phospho-L-homoserine + H2O <=> L-Threonine + Orthophosphate (R01466, EC 4.2.3.1). Catalysed by threonine synthase: Anae109_2078, Anae109_3605.
* L-Threonine <=> Glycine. L-Threonine <=> Glycine + Acetaldehyde (R00751, EC 4.1.2.48). Catalysed by threonine aldolase: Anae109_0983, Anae109_3740.
* L-Homoserine <=> L-Aspartate 4-semialdehyde. L-Homoserine + NAD+ <=> L-Aspartate 4-semialdehyde + NADH + H+ (R01773, EC 1.1.1.3). Catalysed by homoserine dehydrogenase: Anae109_2173.
* L-Homoserine <=> L-Aspartate 4-semialdehyde. L-Homoserine + NADP+ <=> L-Aspartate 4-semialdehyde + NADPH + H+ (R01775, EC 1.1.1.3). Catalysed by homoserine dehydrogenase: Anae109_2173.
* L-Homoserine <=> O-Succinyl-L-homoserine. Succinyl-CoA + L-Homoserine <=> CoA + O-Succinyl-L-homoserine (R01777, EC 2.3.1.46). Catalysed by homoserine O-acetyltransferase/O-succinyltransferase: Anae109_2430.
* N-Succinyl-LL-2,6-diaminoheptanedioate <=> LL-2,6-Diaminoheptanedioate. N-Succinyl-LL-2,6-diaminoheptanedioate + H2O <=> Succinate + LL-2,6-Diaminoheptanedioate (R02734, EC 3.5.1.18). Catalysed by succinyl-diaminopimelate desuccinylase: Anae109_3942.
* LL-2,6-Diaminoheptanedioate <=> meso-2,6-Diaminoheptanedioate (R02735, EC 5.1.1.7). Catalysed by diaminopimelate epimerase: Anae109_0613.
* meso-2,6-Diaminoheptanedioate <=> L-Lysine. meso-2,6-Diaminoheptanedioate <=> L-Lysine + CO2 (R00451, EC 4.1.1.20). Catalysed by diaminopimelate decarboxylase: Anae109_0353.
* L-Fuculose 1-phosphate <=> (S)-Lactaldehyde + Glycerone phosphate. L-Fuculose 1-phosphate <=> Glycerone phosphate + (S)-Lactaldehyde (R02262, EC 4.1.2.17). Catalysed by L-fuculose-phosphate aldolase: Anae109_0362.
* 2-Carboxy-2,5-dihydro-5-oxofuran-2-acetate <=> 2-Oxo-2,3-dihydrofuran-5-acetate. 2-Carboxy-2,5-dihydro-5-oxofuran-2-acetate <=> 2-Oxo-2,3-dihydrofuran-5-acetate + CO2 (R03470, EC 4.1.1.44). Catalysed by 4-carboxymuconolactone decarboxylase: Anae109_1693.
* D-Allose 6-phosphate <=> D-Allulose 6-phosphate (R09030, EC 5.3.1.6). Catalysed by ribose 5-phosphate isomerase B: Anae109_2026.
* 3-Hydroxy-3-(4-methylpent-3-en-1-yl)glutaryl-CoA <=> 7-Methyl-3-oxo-6-octenoyl-CoA. 3-Hydroxy-3-(4-methylpent-3-en-1-yl)glutaryl-CoA <=> 7-Methyl-3-oxo-6-octenoyl-CoA + Acetate (R08090, EC 4.1.3.4). Catalysed by hydroxymethylglutaryl-CoA lyase: Anae109_2166.
* 7-Methyl-3-oxo-6-octenoyl-CoA <=> 5-Methylhex-4-enoyl-CoA + Acetyl-CoA. 7-Methyl-3-oxo-6-octenoyl-CoA + CoA <=> 5-Methylhex-4-enoyl-CoA + Acetyl-CoA (R08091, EC 2.3.1.16). Catalysed by acetyl-CoA acyltransferase: Anae109_2876, Anae109_4163.
* (2E)-5-Methylhexa-2,4-dienoyl-CoA <=> 3-Hydroxy-5-methylhex-4-enoyl-CoA. (2E)-5-Methylhexa-2,4-dienoyl-CoA + H2O <=> 3-Hydroxy-5-methylhex-4-enoyl-CoA (R08093, EC 4.2.1.17). Catalysed by 3-hydroxyacyl-CoA dehydrogenase / enoyl-CoA hydratase / 3-hydroxybutyryl-CoA epimerase: Anae109_4162.
* 3-Hydroxy-5-methylhex-4-enoyl-CoA <=> 5-Methyl-3-oxo-4-hexenoyl-CoA. 3-Hydroxy-5-methylhex-4-enoyl-CoA + NAD+ <=> 5-Methyl-3-oxo-4-hexenoyl-CoA + NADH + H+ (R08094, EC 1.1.1.35). Catalysed by 3-hydroxyacyl-CoA dehydrogenase / enoyl-CoA hydratase / 3-hydroxybutyryl-CoA epimerase: Anae109_4162.
* 5-Methyl-3-oxo-4-hexenoyl-CoA <=> 3-Methylcrotonyl-CoA. 5-Methyl-3-oxo-4-hexenoyl-CoA + CoA <=> 3-Methylcrotonyl-CoA + Acetyl-CoA (R08095, EC 2.3.1.16). Catalysed by acetyl-CoA acyltransferase: Anae109_2876, Anae109_4163.
* O-Phospho-L-serine <=> 3-Phosphonooxypyruvate. O-Phospho-L-serine + 2-Oxoglutarate <=> 3-Phosphonooxypyruvate + L-Glutamate (R04173, EC 2.6.1.52). Catalysed by phosphoserine aminotransferase: Anae109_1719.
* 2,3,4,5-Tetrahydrodipicolinate <=> (2S,4S)-4-Hydroxy-2,3,4,5-tetrahydrodipicolinate. 2,3,4,5-Tetrahydrodipicolinate + NAD+ + H2O <=> (2S,4S)-4-Hydroxy-2,3,4,5-tetrahydrodipicolinate + NADH + H+ (R04198, EC 1.17.1.8). Catalysed by 4-hydroxy-tetrahydrodipicolinate reductase: Anae109_0355.
* 2,3,4,5-Tetrahydrodipicolinate <=> (2S,4S)-4-Hydroxy-2,3,4,5-tetrahydrodipicolinate. 2,3,4,5-Tetrahydrodipicolinate + NADP+ + H2O <=> (2S,4S)-4-Hydroxy-2,3,4,5-tetrahydrodipicolinate + NADPH + H+ (R04199, EC 1.17.1.8). Catalysed by 4-hydroxy-tetrahydrodipicolinate reductase: Anae109_0355.
* 2,3,4,5-Tetrahydrodipicolinate <=> N-Succinyl-2-L-amino-6-oxoheptanedioate. Succinyl-CoA + 2,3,4,5-Tetrahydrodipicolinate + H2O <=> CoA + N-Succinyl-2-L-amino-6-oxoheptanedioate (R04365, EC 2.3.1.117). Catalysed by 2,3,4,5-tetrahydropyridine-2,6-dicarboxylate N-succinyltransferase: Anae109_3943.
* N-Succinyl-LL-2,6-diaminoheptanedioate <=> N-Succinyl-2-L-amino-6-oxoheptanedioate. N-Succinyl-LL-2,6-diaminoheptanedioate + 2-Oxoglutarate <=> N-Succinyl-2-L-amino-6-oxoheptanedioate + L-Glutamate (R04475, EC 2.6.1.17). Catalysed by acetylornithine/N-succinyldiaminopimelate aminotransferase: Anae109_2686.
* Chloroacetic acid <=> Glycolate. Chloroacetic acid + H2O <=> Glycolate + Hydrochloric acid (R05287, EC 3.8.1.2, 3.8.1.3). Catalysed by 2-haloacid dehalogenase: Anae109_1202; haloacetate dehalogenase: Anae109_0481.
* trans-3-Chloro-2-propene-1-ol <=> trans-3-Chloroallyl aldehyde. trans-3-Chloro-2-propene-1-ol + NAD+ <=> trans-3-Chloroallyl aldehyde + NADH + H+ (R05233, EC 1.1.1.1). Catalysed by alcohol dehydrogenase: Anae109_2555; alcohol dehydrogenase, propanol-preferring: Anae109_3065, Anae109_4129.
* cis-3-Chloro-2-propene-1-ol <=> cis-3-Chloroallyl aldehyde. cis-3-Chloro-2-propene-1-ol + NAD+ <=> cis-3-Chloroallyl aldehyde + NADH + H+ (R05234, EC 1.1.1.1). Catalysed by alcohol dehydrogenase: Anae109_2555; alcohol dehydrogenase, propanol-preferring: Anae109_3065, Anae109_4129.
* Benzoylacetyl-CoA <=> Benzoyl-CoA. Benzoylacetyl-CoA + CoA <=> Benzoyl-CoA + Acetyl-CoA (R05506, EC 2.3.1.16). Catalysed by acetyl-CoA acyltransferase: Anae109_2876, Anae109_4163.
* Phenylpropanoate <=> cis-3-(Carboxy-ethyl)-3,5-cyclo-hexadiene-1,2-diol. Phenylpropanoate + Oxygen + NADH + H+ <=> cis-3-(Carboxy-ethyl)-3,5-cyclo-hexadiene-1,2-diol + NAD+ (R06782, EC 1.14.12.19). Catalysed by 3-phenylpropionate/trans-cinnamate dioxygenase ferredoxin reductase component: Anae109_1586.
* 1-Hydroxymethylnaphthalene <=> 1-Naphthaldehyde. 1-Hydroxymethylnaphthalene + NAD+ <=> 1-Naphthaldehyde + NADH + H+ (R06917, EC 1.1.1.1). Catalysed by alcohol dehydrogenase: Anae109_2555; alcohol dehydrogenase, propanol-preferring: Anae109_3065, Anae109_4129.
* (2-Naphthyl)methanol <=> 2-Naphthaldehyde. (2-Naphthyl)methanol + NAD+ <=> 2-Naphthaldehyde + NADH + H+ (R06927, EC 1.1.1.1). Catalysed by alcohol dehydrogenase: Anae109_2555; alcohol dehydrogenase, propanol-preferring: Anae109_3065, Anae109_4129.
* 2-Phenylacetamide <=> Phenylacetic acid. 2-Phenylacetamide + H2O <=> Phenylacetic acid + Ammonia (R02540, EC 3.5.1.4). Catalysed by amidase: Anae109_3242.
* Benzamide <=> Benzoate. Benzamide + H2O <=> Benzoate + Ammonia (R05590, EC 3.5.1.4). Catalysed by amidase: Anae109_3242.
* 2,4-Diamino-6-nitrotoluene <=> 2,4-Diamino-6-hydroxylaminotoluene (R08034, EC 1.12.99.6). Catalysed by hydrogenase large subunit: Anae109_0523, Anae109_3520; hydrogenase small subunit: Anae109_0526, Anae109_3523.
* Links (R)-(+)-Citronellal and Citronellate. (R)-(+)-Citronellal + NAD+ + H2O <=> Citronellate + NADH + H+ (R08087, EC 1.2.1.-). Catalysed by citronellol/citronellal dehydrogenase: Anae109_3873.
* Links (S)-(-)-Citronellal and Citronellate. (S)-(-)-Citronellal + NAD+ + H2O <=> Citronellate + NADH + H+ (R08096, EC 1.2.1.-). Catalysed by citronellol/citronellal dehydrogenase: Anae109_3873.
* Links beta-Citronellol and (R)-(+)-Citronellal. beta-Citronellol + NAD+ <=> (R)-(+)-Citronellal + NADH + H+ (R10125, EC 1.1.1.-). Catalysed by citronellol/citronellal dehydrogenase: Anae109_3873.
* Links (-)-Citronellol and (S)-(-)-Citronellal. (-)-Citronellol + NAD+ <=> (S)-(-)-Citronellal + NADH + H+ (R10126, EC 1.1.1.-). Catalysed by citronellol/citronellal dehydrogenase: Anae109_3873.
* 3,24-Dioxocholest-4-en-26-oyl-CoA <=> 3-Oxochol-4-en-24-oyl-CoA. 3,24-Dioxocholest-4-en-26-oyl-CoA + CoA <=> 3-Oxochol-4-en-24-oyl-CoA + Propanoyl-CoA (R13467, EC 2.3.1.16). Catalysed by acetyl-CoA acyltransferase: Anae109_2876, Anae109_4163.
* 3,22-Dioxochol-4-en-24-oyl-CoA <=> 3-Oxopregnene-20-carboxyl-CoA. 3,22-Dioxochol-4-en-24-oyl-CoA + CoA <=> 3-Oxopregnene-20-carboxyl-CoA + Acetyl-CoA (R13471, EC 2.3.1.16). Catalysed by acetyl-CoA acyltransferase: Anae109_2876, Anae109_4163.
* 3-[(3aS,4S,5R,7aS)-5-Hydroxy-7a-methyl-1-oxooctahydro-1H-inden-4-yl]-3-oxopropanoyl-CoA <=> (3aS,4S,5R,7aS)-5-Hydroxy-7a-methyl-1-oxooctahydro-1H-indene-4-carboxyl-CoA + Acetyl-CoA. 3-[(3aS,4S,5R,7aS)-5-Hydroxy-7a-methyl-1-oxooctahydro-1H-inden-4-yl]-3-oxopropanoyl-CoA + CoA <=> (3aS,4S,5R,7aS)-5-Hydroxy-7a-methyl-1-oxooctahydro-1H-indene-4-carboxyl-CoA + Acetyl-CoA (R13479, EC 2.3.1.16). Catalysed by acetyl-CoA acyltransferase: Anae109_2876, Anae109_4163.
* 9-Carboxy-6-methyl-3,7-dioxononanoyl-CoA <=> 7-Carboxy-4-methyl-5-oxoheptanoyl-CoA. 9-Carboxy-6-methyl-3,7-dioxononanoyl-CoA + CoA <=> 7-Carboxy-4-methyl-5-oxoheptanoyl-CoA + Acetyl-CoA (R13483, EC 2.3.1.16). Catalysed by acetyl-CoA acyltransferase: Anae109_2876, Anae109_4163.

## Other genes on the map
* Anae109_1532: L-carnitine dehydratase/bile acid-inducible protein F [K01796; EC 5.1.99.4]
* Anae109_0642: ferredoxin [K04755]

This pathway is Microbial metabolism in diverse environments - Anaeromyxobacter sp. Fw109-5.
KEGG pathway afw01120

## Modules complete in this genome
* Pentose phosphate pathway (Pentose phosphate cycle) (M00004)
* Pentose phosphate pathway, oxidative phase, glucose-6P => ribulose-5P (M00006)
* Pentose phosphate pathway, non-oxidative phase, fructose-6P => ribose-5P (M00007)
* Assimilatory sulfate reduction, sulfate => H2S (M00176)
* Phosphate acetyltransferase-acetate kinase pathway, acetyl-CoA => acetate (M00579)
* CAM (Crassulacean acid metabolism), light (M00169)
* Nitrogen fixation, nitrogen => ammonia (M00175)

## Related pathways
* Glycolysis / Gluconeogenesis; Citrate cycle (TCA cycle); Pentose phosphate pathway; Fructose and mannose metabolism; Ascorbate and aldarate metabolism; Purine metabolism; Glycine, serine and threonine metabolism; Lysine biosynthesis; Lysine degradation; Tyrosine metabolism; Phenylalanine metabolism; Chlorocyclohexane and chlorobenzene degradation; Benzoate degradation; Inositol phosphate metabolism; Pyruvate metabolism; Chloroalkane and chloroalkene degradation; Naphthalene degradation; Aminobenzoate degradation; Glyoxylate and dicarboxylate metabolism; Styrene degradation; Methane metabolism; Carbon fixation by Calvin cycle; Other carbon fixation pathways; Vitamin B6 metabolism; Nicotinate and nicotinamide metabolism; Pinene, camphor and geraniol degradation; Nitrogen metabolism; Sulfur metabolism; Caprolactam degradation
